Streptomycin biosynthesis - Bacillus subtilis subsp. spizizenii W23
KEGG pathway bss00521
Organism: Bacillus subtilis subsp. spizizenii W23 (Prokaryotes > Bacteria > Bacilli > Bacillus)
Derived from the reference map by orthology, which does not show that the pathway is active here.
Class: Metabolism > Biosynthesis of other secondary metabolites

dTDP-L-Rha biosynthesis, Glc-1P => dTDP-L-Rha (module M00793, complete in this genome)
1. D-Glucose 1-phosphate => dTDP-glucose. dTTP + D-Glucose 1-phosphate <=> Diphosphate + dTDP-glucose (R02328, EC 2.7.7.24). Catalysed by glucose-1-phosphate thymidylyltransferase: spsI (BSUW23_18690).
2. dTDP-glucose => dTDP-4-oxo-6-deoxy-D-glucose. dTDP-glucose <=> dTDP-4-oxo-6-deoxy-D-glucose + H2O (R06513, EC 4.2.1.46). Catalysed by dTDP-glucose 4,6-dehydratase: spsJ (BSUW23_18685).
3. dTDP-4-oxo-6-deoxy-D-glucose <=> dTDP-4-dehydro-beta-L-rhamnose (R06514, EC 5.1.3.13). Catalysed by dTDP-4-dehydrorhamnose 3,5-epimerase: spsL (BSUW23_18675).
4. dTDP-4-dehydro-beta-L-rhamnose => dTDP-L-rhamnose. dTDP-L-rhamnose + NADP+ <=> dTDP-4-dehydro-beta-L-rhamnose + NADPH + H+ (R02777, EC 1.1.1.133). Catalysed by dTDP-4-dehydrorhamnose reductase: spsK (BSUW23_18680).

Further reactions
* D-Glucose 1-phosphate <=> D-Glucose 6-phosphate (R08639, EC 5.4.2.2). Catalysed by phosphoglucomutase: pgcA (BSUW23_04700).
* 1D-myo-Inositol 3-phosphate => myo-Inositol. 1D-myo-Inositol 3-phosphate + H2O <=> myo-Inositol + Orthophosphate (R01187, EC 3.1.3.25). Catalysed by myo-inositol-1(or 4)-monophosphatase: suhB (BSUW23_07555).
* myo-Inositol => 2,4,6/3,5-Pentahydroxycyclohexanone. myo-Inositol + NAD+ <=> 2,4,6/3,5-Pentahydroxycyclohexanone + NADH + H+ (R01183, EC 1.1.1.18). Catalysed by myo-inositol 2-dehydrogenase / D-chiro-inositol 1-dehydrogenase: idh (BSUW23_02820), yrbE (BSUW23_13450), iolG (BSUW23_19810).
* D-Glucose => D-Glucose 6-phosphate. ATP + D-Glucose <=> ADP + D-Glucose 6-phosphate (R00299, EC 2.7.1.2). Catalysed by glucokinase: glcK (BSUW23_12315).

Modules complete in this genome
* dTDP-L-Rha biosynthesis, Glc-1P => dTDP-L-Rha (M00793)
